Pyruvate metabolism in Butyrivibrio proteoclasticus B316
Subsystem of KBase model GCF_000145035.1, a genome-scale metabolic model of Butyrivibrio proteoclasticus B316. It holds 4 reactions and 6 genes.
The model file names no subsystems; reactions are grouped by the subsystem or pathway that their identifiers have in BiGG, VMH, KEGG or MetaCyc, so a group may be only a fragment of its pathway.

reaction | equation | compartment | EC | gene rule | PMID
oxaloacetate carboxy-lyase (pyruvate-forming) | Oxaloacetate + H+ ⇌ CO2 + Pyruvate | cytosol | 1.1.1.38, 1.1.1.40, 4.1.1.112 | (BPR_RS06255 and BPR_RS06245) or BPR_RS06250 | -
Acetyl-CoA:formate C-acetyltransferase | Acetyl-CoA + Formate ⇌ CoA + Pyruvate | cytosol | 2.3.1.54 | BPR_RS00615 or BPR_RS00610 | -
Pyruvate Oxidase (2) | H2O + 1.5 O2 + Phosphate + Pyruvate + H+ → CO2 + 2 H2O2 + Acetylphosphate | cytosol | - | - | -
(S)-Malate:NADP+ oxidoreductase(oxaloacetate-decarboxylating) | NADP + L-Malate → NADPH + CO2 + Pyruvate | cytosol | 1.1.1.40 | BPR_RS11520 | -